# Microbial metabolism in diverse environments - Shewanella rhizosphaerae (part 2 of 2)
KEGG pathway srhs01120
Organism: Shewanella rhizosphaerae (Prokaryotes > Bacteria > other Gammaproteobacteria > Shewanella)
Derived from the reference map by orthology, which does not show that the pathway is active here.

Further reactions:
  Succinate semialdehyde <=> Succinate. Succinate semialdehyde + NAD+ + H2O <=> Succinate + NADH + H+ (R00713, EC 1.2.1.16). Catalysed by succinate-semialdehyde dehydrogenase / glutarate-semialdehyde dehydrogenase: K0I63_16415.
  Succinate semialdehyde <=> Succinate. Succinate semialdehyde + NADP+ + H2O <=> Succinate + NADPH + H+ (R00714, EC 1.2.1.16, 1.2.1.79). Catalysed by succinate-semialdehyde dehydrogenase / glutarate-semialdehyde dehydrogenase: K0I63_16415.
  L-Glutamate <=> L-Glutamine. 2 L-Glutamate + NADP+ <=> L-Glutamine + 2-Oxoglutarate + NADPH + H+ (R00114, EC 1.4.1.13). Catalysed by glutamate synthase (NADPH) large chain: gltB; glutamate synthase (NADPH) small chain: K0I63_05220.
  L-Glutamate <=> 2-Oxoglutarate. L-Glutamate + NAD+ + H2O <=> 2-Oxoglutarate + Ammonia + NADH + H+ (R00243, EC 1.4.1.2). Catalysed by glutamate dehydrogenase: K0I63_09260.
  2-Oxoglutarate <=> Succinyl-CoA. 2-Oxoglutarate + CoA + NAD+ <=> Succinyl-CoA + CO2 + NADH + H+ (R08549, EC 1.2.1.105). Catalysed by 2-oxoglutarate dehydrogenase E1 component: sucA (K0I63_08475); dihydrolipoyl dehydrogenase: lpdA; 2-oxoglutarate dehydrogenase E2 component (dihydrolipoamide succinyltransferase): odhB (K0I63_08480).
  4-Aminobutanoate <=> Succinate semialdehyde. 4-Aminobutanoate + 2-Oxoglutarate <=> Succinate semialdehyde + L-Glutamate (R01648, EC 2.6.1.19). Catalysed by 4-aminobutyrate aminotransferase / (S)-3-amino-2-methylpropionate transaminase / 5-aminovalerate transaminase: gabT.
  L-Glutamate <=> L-Glutamyl-tRNA(Glu). tRNA(Glu) + L-Glutamate + ATP <=> L-Glutamyl-tRNA(Glu) + Diphosphate + AMP (R05578, EC 6.1.1.17). Catalysed by glutamyl-tRNA synthetase: gltX (K0I63_07380).
  L-Glutamyl-tRNA(Glu) <=> (S)-4-Amino-5-oxopentanoate. L-Glutamyl-tRNA(Glu) + NADPH + H+ <=> (S)-4-Amino-5-oxopentanoate + tRNA(Glu) + NADP+ (R04109, EC 1.2.1.70). Catalysed by glutamyl-tRNA reductase: hemA (K0I63_15065).
  (S)-4-Amino-5-oxopentanoate <=> 5-Aminolevulinate. 5-Aminolevulinate <=> (S)-4-Amino-5-oxopentanoate (R02272, EC 5.4.3.8). Catalysed by glutamate-1-semialdehyde 2,1-aminomutase: hemL (K0I63_05135).
  5-Aminolevulinate <=> Porphobilinogen. 2 5-Aminolevulinate <=> Porphobilinogen + 2 H2O (R00036, EC 4.2.1.24). Catalysed by porphobilinogen synthase: hemB (K0I63_17470).
  Porphobilinogen <=> Hydroxymethylbilane. 4 Porphobilinogen + H2O <=> Hydroxymethylbilane + 4 Ammonia (R00084, EC 2.5.1.61). Catalysed by hydroxymethylbilane synthase: hemC (K0I63_01630).
  Hydroxymethylbilane <=> Uroporphyrinogen III. Hydroxymethylbilane <=> Uroporphyrinogen III + H2O (R03165, EC 4.2.1.75). Catalysed by uroporphyrinogen-III synthase: K0I63_01625.
  Uroporphyrinogen III <=> Precorrin 2. 2 S-Adenosyl-L-methionine + Uroporphyrinogen III <=> 2 S-Adenosyl-L-homocysteine + Precorrin 2 (R03194, EC 2.1.1.107). Catalysed by uroporphyrin-III C-methyltransferase: cobA (K0I63_03465); uroporphyrin-III C-methyltransferase: K0I63_01620.
  Isocitrate <=> Glyoxylate. Isocitrate <=> Succinate + Glyoxylate (R00479, EC 4.1.3.1). Catalysed by isocitrate/methylisocitrate lyase: aceA.
  Isocitrate <=> 2-Oxoglutarate. Isocitrate + NAD+ <=> 2-Oxoglutarate + CO2 + NADH + H+ (R00709, EC 1.1.1.41). Catalysed by isocitrate dehydrogenase (NAD+): K0I63_14270.
  3-Phospho-D-glycerate <=> 3-Phosphonooxypyruvate. 3-Phospho-D-glycerate + NAD+ <=> 3-Phosphonooxypyruvate + NADH + H+ (R01513, EC 1.1.1.95). Catalysed by D-3-phosphoglycerate dehydrogenase / 2-oxoglutarate reductase: serA (K0I63_16510).
  D-Fructose 6-phosphate <=> D-Erythrose 4-phosphate. D-Fructose 6-phosphate + Orthophosphate <=> Acetyl phosphate + D-Erythrose 4-phosphate + H2O (R00761, EC 4.1.2.22). Catalysed by xylulose-5-phosphate/fructose-6-phosphate phosphoketolase: K0I63_05520.
  D-Ribose 5-phosphate <=> 5-Phospho-alpha-D-ribose 1-diphosphate. ATP + D-Ribose 5-phosphate <=> AMP + 5-Phospho-alpha-D-ribose 1-diphosphate (R01049, EC 2.7.6.1). Catalysed by ribose-phosphate pyrophosphokinase: K0I63_15080.
  Glutaconyl-1-CoA <=> Crotonoyl-CoA. Glutaconyl-1-CoA <=> Crotonoyl-CoA + CO2 (R03028, EC 1.3.8.6, 7.2.4.5). Catalysed by carboxybiotin decarboxylase: K0I63_06225.
  L-Serine <=> O-Acetyl-L-serine. L-Serine + Acetyl-CoA <=> O-Acetyl-L-serine + CoA (R00586, EC 2.3.1.30). Catalysed by serine O-acetyltransferase: cysE (K0I63_12015).
  Hydrogen sulfide + O-Acetyl-L-serine <=> Acetate + L-Cysteine. O-Acetyl-L-serine + Hydrogen sulfide <=> L-Cysteine + Acetate (R00897, EC 2.5.1.47). Catalysed by cysteine synthase: cysK (K0I63_12360).
  L-Serine <=> 5,10-Methylenetetrahydromethanopterin. L-Serine + 5,6,7,8-Tetrahydromethanopterin <=> 5,10-Methylenetetrahydromethanopterin + Glycine + H2O (R09099, EC 2.1.2.1). Catalysed by glycine hydroxymethyltransferase: K0I63_06015.
  2-Phospho-D-glycerate <=> 3-Phospho-D-glycerate (R01518, EC 5.4.2.12). Catalysed by 2,3-bisphosphoglycerate-independent phosphoglycerate mutase: gpmM (K0I63_19715).
  alpha-D-Glucose 6-phosphate <=> beta-D-Fructose 6-phosphate (R02740, EC 5.3.1.9). Catalysed by glucose-6-phosphate isomerase: pgi.
  Homogentisate <=> 4-Maleylacetoacetate. Homogentisate + Oxygen <=> 4-Maleylacetoacetate (R02519, EC 1.13.11.5). Catalysed by homogentisate 1,2-dioxygenase: K0I63_11175.
  4-Maleylacetoacetate <=> 4-Fumarylacetoacetate (R03181, EC 5.2.1.2). Catalysed by maleylacetoacetate isomerase: maiA (K0I63_07300).
  4-Hydroxybenzoate <=> Phenol. 4-Hydroxybenzoate <=> Phenol + CO2 (R01238, EC 4.1.1.61). Catalysed by flavin prenyltransferase: K0I63_16285.
  Formate <=> CO2. Formate + NAD+ <=> H+ + CO2 + NADH (R00519, EC 1.17.1.9). Catalysed by formate dehydrogenase major subunit: K0I63_00285, K0I63_00305, fdhF (K0I63_04190); formate dehydrogenase iron-sulfur subunit: fdh3B (K0I63_00290), fdh3B (K0I63_00310); formate dehydrogenase subunit gamma: K0I63_00295, K0I63_00315, K0I63_01265.
  S-(Hydroxymethyl)glutathione <=> S-Formylglutathione. S-(Hydroxymethyl)glutathione + NAD+ <=> S-Formylglutathione + NADH + H+ (R06983, EC 1.1.1.284). Catalysed by S-(hydroxymethyl)glutathione dehydrogenase / alcohol dehydrogenase: K0I63_07910.
  S-Formylglutathione <=> Formate. S-Formylglutathione + H2O <=> Formate + Glutathione (R00527, EC 3.1.2.12). Catalysed by S-formylglutathione hydrolase: fghA (K0I63_07915).
  Methylamine <=> N-Methyl-L-glutamate. Methylamine + L-Glutamate <=> Ammonia + N-Methyl-L-glutamate (R01586, EC 2.1.1.21). Catalysed by methylamine---glutamate N-methyltransferase subunit C: K0I63_15485.
  D-Gluconic acid <=> 2-Keto-D-gluconic acid. D-Gluconic acid + FAD <=> 2-Keto-D-gluconic acid + FADH2 (R01741, EC 1.1.99.3). Catalysed by gluconate 2-dehydrogenase gamma chain: K0I63_15480.
  L-Aspartate 4-semialdehyde <=> (2S,4S)-4-Hydroxy-2,3,4,5-tetrahydrodipicolinate. L-Aspartate 4-semialdehyde + Pyruvate <=> (2S,4S)-4-Hydroxy-2,3,4,5-tetrahydrodipicolinate + H2O (R10147, EC 4.3.3.7). Catalysed by 4-hydroxy-tetrahydrodipicolinate synthase: dapA (K0I63_09555).
  3-Hydroxypimeloyl-CoA <=> 3-Oxopimeloyl-CoA. 3-Hydroxypimeloyl-CoA + NAD+ <=> 3-Oxopimeloyl-CoA + NADH + H+ (R05305, EC 1.1.1.35). Catalysed by 3-hydroxyacyl-CoA dehydrogenase / enoyl-CoA hydratase / 3-hydroxybutyryl-CoA epimerase: fadJ; 3-hydroxyacyl-CoA dehydrogenase / enoyl-CoA hydratase / 3-hydroxybutyryl-CoA epimerase / enoyl-CoA isomerase: fadB; 3-hydroxyacyl-CoA dehydrogenase: K0I63_14820.
  3-Oxopimeloyl-CoA <=> Glutaryl-CoA. 3-Oxopimeloyl-CoA + CoA <=> Glutaryl-CoA + Acetyl-CoA (R05586, EC 2.3.1.16). Catalysed by acetyl-CoA acyltransferase: K0I63_14790, fadA, fadI.
  Ammonia <=> L-Glutamine. ATP + L-Glutamate + Ammonia <=> ADP + Orthophosphate + L-Glutamine (R00253, EC 6.3.1.2). Catalysed by glutamine synthetase: K0I63_05000, glnA (K0I63_18375).
  Acrylic acid <=> Propanoate (R13556, EC 1.3.-.-). Catalysed by acrylate reductase flavoprotein subunit: K0I63_11830, K0I63_18490; acrylate reductase cytochrome subunit: K0I63_11820, K0I63_18485.
  3'-Phosphoadenylyl sulfate <=> Adenylyl sulfate. 3'-Phosphoadenylyl sulfate + H2O <=> Adenylyl sulfate + Orthophosphate (R00508, EC 3.1.3.7). Catalysed by 3'(2'), 5'-bisphosphate nucleotidase: cysQ (K0I63_00655), cysQ (K0I63_07240).
  O-Succinyl-L-homoserine + Hydrogen sulfide <=> L-Homocysteine + Succinate (R01288, EC 2.5.1.48). Catalysed by cystathionine gamma-synthase: metB (K0I63_02635).
  Thiosulfate <=> Sulfite. Thiosulfate + Cyanide ion <=> Sulfite + Thiocyanate (R01931, EC 2.8.1.1). Catalysed by thiosulfate/3-mercaptopyruvate sulfurtransferase: K0I63_04980; thiosulfate sulfurtransferase: glpE (K0I63_19225); thiosulfate sulfurtransferase: K0I63_12655, K0I63_18235.
  Thiosulfate <=> Hydrogen sulfide. Thiosulfate + Menaquinol <=> Sulfite + Hydrogen sulfide + Menaquinone (R10149, EC 1.8.5.5). Catalysed by thiosulfate reductase / polysulfide reductase chain A: phsA (K0I63_03125).
  Thiosulfate <=> Tetrathionate. Tetrathionate + 2 e- <=> 2 Thiosulfate (R10150). Catalysed by tetrathionate reductase subunit A: ttrA (K0I63_01295); tetrathionate reductase subunit B: K0I63_01290.
  D-Glucose 1-phosphate <=> UDP-glucose. UTP + D-Glucose 1-phosphate <=> Diphosphate + UDP-glucose (R00289, EC 2.7.7.9). Catalysed by UTP--glucose-1-phosphate uridylyltransferase: galU (K0I63_07275).
  UDP-glucose <=> UDP-glucuronate. UDP-glucose + H2O + 2 NAD+ <=> UDP-glucuronate + 2 NADH + 2 H+ (R00286, EC 1.1.1.22). Catalysed by UDPglucose 6-dehydrogenase: K0I63_07125.
  O-Phospho-L-serine <=> L-Serine. O-Phospho-L-serine + H2O <=> L-Serine + Orthophosphate (R00582, EC 3.1.3.3). Catalysed by phosphoserine phosphatase: serB (K0I63_14535).
  (R)-Lactate <=> Pyruvate. (R)-Lactate + NAD+ <=> Pyruvate + NADH + H+ (R00704, EC 1.1.1.28). Catalysed by D-lactate dehydrogenase: K0I63_04080.
  Ethanol <=> Acetaldehyde. Ethanol + NAD+ <=> Acetaldehyde + NADH + H+ (R00754, EC 1.1.1.1). Catalysed by S-(hydroxymethyl)glutathione dehydrogenase / alcohol dehydrogenase: K0I63_07910; acetaldehyde dehydrogenase / alcohol dehydrogenase: adhE; alcohol dehydrogenase: yiaY (K0I63_05920).
  D-Fructose 1-phosphate <=> Glycerone phosphate. D-Fructose 1-phosphate <=> Glycerone phosphate + D-Glyceraldehyde (R02568, EC 4.1.2.13). Catalysed by fructose-bisphosphate aldolase, class II: fba.
  alpha-D-Glucose <=> beta-D-Glucose (R01602, EC 5.1.3.3). Catalysed by aldose 1-epimerase: K0I63_16895.
  D-Glucose 1-phosphate <=> alpha-D-Glucose 6-phosphate (R00959, EC 5.4.2.2). Catalysed by phosphoglucomutase: pgm (K0I63_09930).
  Butanal <=> Butanoyl-CoA. Butanal + CoA + NAD+ <=> Butanoyl-CoA + NADH + H+ (R01172, EC 1.2.1.10). Catalysed by acetaldehyde dehydrogenase / alcohol dehydrogenase: adhE.
  Butanoyl-CoA <=> Crotonoyl-CoA. Butanoyl-CoA + NAD+ <=> Crotonoyl-CoA + NADH + H+ (R01171, EC 1.3.1.44). Catalysed by enoyl-[acyl-carrier protein] reductase / trans-2-enoyl-CoA reductase (NAD+): K0I63_12965.
  Benzoyl phosphate <=> Benzoate. Benzoyl phosphate + H2O <=> Benzoate + Orthophosphate (R01421, EC 3.6.1.7). Catalysed by acylphosphatase: K0I63_08340.
  Pyridoxamine <=> Pyridoxal. Pyridoxamine + H2O + Oxygen <=> Pyridoxal + Ammonia + Hydrogen peroxide (R01710, EC 1.4.3.5). Catalysed by pyridoxamine 5'-phosphate oxidase: pdxH (K0I63_08310).
  Pyridoxine <=> Pyridoxal. Pyridoxine + Oxygen <=> Pyridoxal + Hydrogen peroxide (R01711, EC 1.4.3.5). Catalysed by pyridoxamine 5'-phosphate oxidase: pdxH.
  L-Homoserine <=> O-Phospho-L-homoserine. ATP + L-Homoserine <=> ADP + O-Phospho-L-homoserine (R01771, EC 2.7.1.39). Catalysed by homoserine kinase: thrB (K0I63_05465).
  O-Phospho-L-homoserine <=> L-Threonine. O-Phospho-L-homoserine + H2O <=> L-Threonine + Orthophosphate (R01466, EC 4.2.3.1). Catalysed by threonine synthase: thrC (K0I63_05470).
  L-Threonine <=> Glycine. L-Threonine <=> Glycine + Acetaldehyde (R00751, EC 4.1.2.48). Catalysed by threonine aldolase: ltaE (K0I63_05860).
  L-Homoserine <=> L-Aspartate 4-semialdehyde. L-Homoserine + NAD+ <=> L-Aspartate 4-semialdehyde + NADH + H+ (R01773, EC 1.1.1.3). Catalysed by bifunctional aspartokinase / homoserine dehydrogenase 1: thrA; bifunctional aspartokinase / homoserine dehydrogenase 2: K0I63_02640.
  L-Homoserine <=> L-Aspartate 4-semialdehyde. L-Homoserine + NADP+ <=> L-Aspartate 4-semialdehyde + NADPH + H+ (R01775, EC 1.1.1.3). Catalysed by bifunctional aspartokinase / homoserine dehydrogenase 1: thrA; bifunctional aspartokinase / homoserine dehydrogenase 2: K0I63_02640.
  L-Homoserine <=> O-Succinyl-L-homoserine. Succinyl-CoA + L-Homoserine <=> CoA + O-Succinyl-L-homoserine (R01777, EC 2.3.1.46). Catalysed by homoserine O-succinyltransferase/O-acetyltransferase: metA (K0I63_13220).
  Trimethylamine N-oxide <=> Trimethylamine. Trimethylamine + 2 Ferricytochrome c + H2O <=> Trimethylamine N-oxide + 2 Ferrocytochrome c + 2 H+ (R02560, EC 1.7.2.3). Catalysed by trimethylamine-N-oxide reductase (cytochrome c): torA (K0I63_14475).
  N-Succinyl-LL-2,6-diaminoheptanedioate <=> LL-2,6-Diaminoheptanedioate. N-Succinyl-LL-2,6-diaminoheptanedioate + H2O <=> Succinate + LL-2,6-Diaminoheptanedioate (R02734, EC 3.5.1.18). Catalysed by succinyl-diaminopimelate desuccinylase: dapE (K0I63_09625), dapE (K0I63_14450).
  LL-2,6-Diaminoheptanedioate <=> meso-2,6-Diaminoheptanedioate (R02735, EC 5.1.1.7). Catalysed by diaminopimelate epimerase: dapF (K0I63_01655).
  meso-2,6-Diaminoheptanedioate <=> L-Lysine. meso-2,6-Diaminoheptanedioate <=> L-Lysine + CO2 (R00451, EC 4.1.1.20). Catalysed by diaminopimelate decarboxylase: lysA (K0I63_01650).
  2-Carboxy-2,5-dihydro-5-oxofuran-2-acetate <=> 2-Oxo-2,3-dihydrofuran-5-acetate. 2-Carboxy-2,5-dihydro-5-oxofuran-2-acetate <=> 2-Oxo-2,3-dihydrofuran-5-acetate + CO2 (R03470, EC 4.1.1.44). Catalysed by 4-carboxymuconolactone decarboxylase: pcaC (K0I63_14125).
  3-Hydroxy-3-(4-methylpent-3-en-1-yl)glutaryl-CoA <=> 7-Methyl-3-oxo-6-octenoyl-CoA. 3-Hydroxy-3-(4-methylpent-3-en-1-yl)glutaryl-CoA <=> 7-Methyl-3-oxo-6-octenoyl-CoA + Acetate (R08090, EC 4.1.3.4). Catalysed by hydroxymethylglutaryl-CoA lyase: K0I63_13340.
  7-Methyl-3-oxo-6-octenoyl-CoA <=> 5-Methylhex-4-enoyl-CoA + Acetyl-CoA. 7-Methyl-3-oxo-6-octenoyl-CoA + CoA <=> 5-Methylhex-4-enoyl-CoA + Acetyl-CoA (R08091, EC 2.3.1.16). Catalysed by acetyl-CoA acyltransferase: K0I63_14790, fadA, fadI.
  (2E)-5-Methylhexa-2,4-dienoyl-CoA <=> 3-Hydroxy-5-methylhex-4-enoyl-CoA. (2E)-5-Methylhexa-2,4-dienoyl-CoA + H2O <=> 3-Hydroxy-5-methylhex-4-enoyl-CoA (R08093, EC 4.2.1.17). Catalysed by 3-hydroxyacyl-CoA dehydrogenase / enoyl-CoA hydratase / 3-hydroxybutyryl-CoA epimerase: fadJ; 3-hydroxyacyl-CoA dehydrogenase / enoyl-CoA hydratase / 3-hydroxybutyryl-CoA epimerase / enoyl-CoA isomerase: fadB.
  3-Hydroxy-5-methylhex-4-enoyl-CoA <=> 5-Methyl-3-oxo-4-hexenoyl-CoA. 3-Hydroxy-5-methylhex-4-enoyl-CoA + NAD+ <=> 5-Methyl-3-oxo-4-hexenoyl-CoA + NADH + H+ (R08094, EC 1.1.1.35). Catalysed by 3-hydroxyacyl-CoA dehydrogenase / enoyl-CoA hydratase / 3-hydroxybutyryl-CoA epimerase: fadJ; 3-hydroxyacyl-CoA dehydrogenase / enoyl-CoA hydratase / 3-hydroxybutyryl-CoA epimerase / enoyl-CoA isomerase: fadB.
  5-Methyl-3-oxo-4-hexenoyl-CoA <=> 3-Methylcrotonyl-CoA. 5-Methyl-3-oxo-4-hexenoyl-CoA + CoA <=> 3-Methylcrotonyl-CoA + Acetyl-CoA (R08095, EC 2.3.1.16). Catalysed by acetyl-CoA acyltransferase: K0I63_14790, fadA, fadI.
  O-Phospho-L-serine <=> 3-Phosphonooxypyruvate. O-Phospho-L-serine + 2-Oxoglutarate <=> 3-Phosphonooxypyruvate + L-Glutamate (R04173, EC 2.6.1.52). Catalysed by phosphoserine aminotransferase: serC (K0I63_10075).
  2,3,4,5-Tetrahydrodipicolinate <=> (2S,4S)-4-Hydroxy-2,3,4,5-tetrahydrodipicolinate. 2,3,4,5-Tetrahydrodipicolinate + NAD+ + H2O <=> (2S,4S)-4-Hydroxy-2,3,4,5-tetrahydrodipicolinate + NADH + H+ (R04198, EC 1.17.1.8). Catalysed by 4-hydroxy-tetrahydrodipicolinate reductase: dapB (K0I63_14695).
  2,3,4,5-Tetrahydrodipicolinate <=> (2S,4S)-4-Hydroxy-2,3,4,5-tetrahydrodipicolinate. 2,3,4,5-Tetrahydrodipicolinate + NADP+ + H2O <=> (2S,4S)-4-Hydroxy-2,3,4,5-tetrahydrodipicolinate + NADPH + H+ (R04199, EC 1.17.1.8). Catalysed by 4-hydroxy-tetrahydrodipicolinate reductase: dapB.
  Protoanemonin <=> cis-Acetylacrylate. Protoanemonin + H2O <=> cis-Acetylacrylate (R05510, EC 3.1.1.45). Catalysed by carboxymethylenebutenolidase: K0I63_04085.
  2,3,4,5-Tetrahydrodipicolinate <=> N-Succinyl-2-L-amino-6-oxoheptanedioate. Succinyl-CoA + 2,3,4,5-Tetrahydrodipicolinate + H2O <=> CoA + N-Succinyl-2-L-amino-6-oxoheptanedioate (R04365, EC 2.3.1.117). Catalysed by 2,3,4,5-tetrahydropyridine-2,6-dicarboxylate N-succinyltransferase: dapD (K0I63_13650).
  N-Succinyl-LL-2,6-diaminoheptanedioate <=> N-Succinyl-2-L-amino-6-oxoheptanedioate. N-Succinyl-LL-2,6-diaminoheptanedioate + 2-Oxoglutarate <=> N-Succinyl-2-L-amino-6-oxoheptanedioate + L-Glutamate (R04475, EC 2.6.1.17). Catalysed by acetylornithine/N-succinyldiaminopimelate aminotransferase: K0I63_02955.
  cis-4-Carboxymethylenebut-2-en-4-olide <=> 2-Maleylacetate. cis-4-Carboxymethylenebut-2-en-4-olide + H2O <=> 2-Maleylacetate (R03893, EC 3.1.1.45). Catalysed by carboxymethylenebutenolidase: K0I63_04085.
  trans-3-Chloro-2-propene-1-ol <=> trans-3-Chloroallyl aldehyde. trans-3-Chloro-2-propene-1-ol + NAD+ <=> trans-3-Chloroallyl aldehyde + NADH + H+ (R05233, EC 1.1.1.1). Catalysed by S-(hydroxymethyl)glutathione dehydrogenase / alcohol dehydrogenase: K0I63_07910; acetaldehyde dehydrogenase / alcohol dehydrogenase: adhE; alcohol dehydrogenase: yiaY.
  cis-3-Chloro-2-propene-1-ol <=> cis-3-Chloroallyl aldehyde. cis-3-Chloro-2-propene-1-ol + NAD+ <=> cis-3-Chloroallyl aldehyde + NADH + H+ (R05234, EC 1.1.1.1). Catalysed by S-(hydroxymethyl)glutathione dehydrogenase / alcohol dehydrogenase: K0I63_07910; acetaldehyde dehydrogenase / alcohol dehydrogenase: adhE; alcohol dehydrogenase: yiaY.
  Benzoylacetyl-CoA <=> Benzoyl-CoA. Benzoylacetyl-CoA + CoA <=> Benzoyl-CoA + Acetyl-CoA (R05506, EC 2.3.1.16). Catalysed by acetyl-CoA acyltransferase: K0I63_14790, fadA, fadI.
  cis-2-Chloro-4-carboxymethylenebut-2-en-1,4-olide <=> 2-Chloromaleylacetate. cis-2-Chloro-4-carboxymethylenebut-2-en-1,4-olide + H2O <=> 2-Chloromaleylacetate (R05511, EC 3.1.1.45). Catalysed by carboxymethylenebutenolidase: K0I63_04085.
  trans-4-Carboxymethylenebut-2-en-4-olide <=> 2-Maleylacetate. trans-4-Carboxymethylenebut-2-en-4-olide + H2O <=> 2-Maleylacetate (R06838, EC 3.1.1.45). Catalysed by carboxymethylenebutenolidase: K0I63_04085.
  2,5-Dichloro-carboxymethylenebut-2-en-4-olide <=> 2,5-Dichloro-4-oxohex-2-enedioate. 2,5-Dichloro-carboxymethylenebut-2-en-4-olide + H2O <=> 2,5-Dichloro-4-oxohex-2-enedioate (R06835, EC 3.1.1.45). Catalysed by carboxymethylenebutenolidase: K0I63_04085.
  1-Hydroxymethylnaphthalene <=> 1-Naphthaldehyde. 1-Hydroxymethylnaphthalene + NAD+ <=> 1-Naphthaldehyde + NADH + H+ (R06917, EC 1.1.1.1). Catalysed by S-(hydroxymethyl)glutathione dehydrogenase / alcohol dehydrogenase: K0I63_07910; acetaldehyde dehydrogenase / alcohol dehydrogenase: adhE; alcohol dehydrogenase: yiaY.
  (2-Naphthyl)methanol <=> 2-Naphthaldehyde. (2-Naphthyl)methanol + NAD+ <=> 2-Naphthaldehyde + NADH + H+ (R06927, EC 1.1.1.1). Catalysed by S-(hydroxymethyl)glutathione dehydrogenase / alcohol dehydrogenase: K0I63_07910; acetaldehyde dehydrogenase / alcohol dehydrogenase: adhE; alcohol dehydrogenase: yiaY.
  Trinitrotoluene <=> 4-Hydroxylamino-2,6-dinitrotoluene. Trinitrotoluene + 2 NADPH + 2 H+ <=> 4-Hydroxylamino-2,6-dinitrotoluene + 2 NADP+ + H2O (R08014, EC 1.-.-.-). Catalysed by nitroreductase / dihydropteridine reductase: nfsB (K0I63_03545); N-ethylmaleimide reductase: K0I63_02565, K0I63_16040.
  Trinitrotoluene <=> 4-Hydroxylamino-2,6-dinitrotoluene. Trinitrotoluene + 2 NADH + 2 H+ <=> 4-Hydroxylamino-2,6-dinitrotoluene + 2 NAD+ + H2O (R08017, EC 1.-.-.-). Catalysed by nitroreductase / dihydropteridine reductase: nfsB; N-ethylmaleimide reductase: K0I63_02565, K0I63_16040.
  Trinitrotoluene <=> 2-Hydroxylamino-4,6-dinitrotoluene. Trinitrotoluene + 2 NADH + 2 H+ <=> 2-Hydroxylamino-4,6-dinitrotoluene + 2 NAD+ + H2O (R08042, EC 1.-.-.-). Catalysed by nitroreductase / dihydropteridine reductase: nfsB; N-ethylmaleimide reductase: K0I63_02565, K0I63_16040.
  5-Fluoromuconolactone <=> 2-Maleylacetate. 5-Fluoromuconolactone + H2O <=> 2-Maleylacetate + Hydrofluoric acid (R08120, EC 3.1.1.45). Catalysed by carboxymethylenebutenolidase: K0I63_04085.
  4-Fluoromuconolactone <=> 2-Maleylacetate. 4-Fluoromuconolactone + H2O <=> 2-Maleylacetate + Hydrofluoric acid (R08121, EC 3.1.1.45). Catalysed by carboxymethylenebutenolidase: K0I63_04085.
  2,3,5-Trichlorodienelactone <=> 2,3,5-Trichloromaleylacetate. 2,3,5-Trichlorodienelactone + H2O <=> 2,3,5-Trichloromaleylacetate (R09136, EC 3.1.1.45). Catalysed by carboxymethylenebutenolidase: K0I63_04085.
  3-Chloro-2-methyldienelactone <=> 3-Chloro-2-methylmaleylacetate. 3-Chloro-2-methyldienelactone + H2O <=> 3-Chloro-2-methylmaleylacetate (R09220, EC 3.1.1.45). Catalysed by carboxymethylenebutenolidase: K0I63_04085.
  2-Chloro-5-methyl-cis-dienelactone <=> 2-Chloro-5-methylmaleylacetate. 2-Chloro-5-methyl-cis-dienelactone + H2O <=> 2-Chloro-5-methylmaleylacetate (R09222, EC 3.1.1.45). Catalysed by carboxymethylenebutenolidase: K0I63_04085.
  3,24-Dioxocholest-4-en-26-oyl-CoA <=> 3-Oxochol-4-en-24-oyl-CoA. 3,24-Dioxocholest-4-en-26-oyl-CoA + CoA <=> 3-Oxochol-4-en-24-oyl-CoA + Propanoyl-CoA (R13467, EC 2.3.1.16). Catalysed by acetyl-CoA acyltransferase: K0I63_14790, fadA, fadI.
  3,22-Dioxochol-4-en-24-oyl-CoA <=> 3-Oxopregnene-20-carboxyl-CoA. 3,22-Dioxochol-4-en-24-oyl-CoA + CoA <=> 3-Oxopregnene-20-carboxyl-CoA + Acetyl-CoA (R13471, EC 2.3.1.16). Catalysed by acetyl-CoA acyltransferase: K0I63_14790, fadA, fadI.
  3-[(3aS,4S,5R,7aS)-5-Hydroxy-7a-methyl-1-oxooctahydro-1H-inden-4-yl]-3-oxopropanoyl-CoA <=> (3aS,4S,5R,7aS)-5-Hydroxy-7a-methyl-1-oxooctahydro-1H-indene-4-carboxyl-CoA + Acetyl-CoA. 3-[(3aS,4S,5R,7aS)-5-Hydroxy-7a-methyl-1-oxooctahydro-1H-inden-4-yl]-3-oxopropanoyl-CoA + CoA <=> (3aS,4S,5R,7aS)-5-Hydroxy-7a-methyl-1-oxooctahydro-1H-indene-4-carboxyl-CoA + Acetyl-CoA (R13479, EC 2.3.1.16). Catalysed by acetyl-CoA acyltransferase: K0I63_14790, fadA, fadI.
  9-Carboxy-6-methyl-3,7-dioxononanoyl-CoA <=> 7-Carboxy-4-methyl-5-oxoheptanoyl-CoA. 9-Carboxy-6-methyl-3,7-dioxononanoyl-CoA + CoA <=> 7-Carboxy-4-methyl-5-oxoheptanoyl-CoA + Acetyl-CoA (R13483, EC 2.3.1.16). Catalysed by acetyl-CoA acyltransferase: K0I63_14790, fadA, fadI.

Other genes on the map:
  torC (K0I63_14470): pentaheme c-type cytochrome TorC [K03532]
  torD (K0I63_14480): molecular chaperone TorD [K03533]
  fdx (K0I63_11980): ISC system 2Fe-2S type ferredoxin [K04755]

Modules complete in this genome:
  Pentose phosphate pathway (Pentose phosphate cycle) (M00004)
  Pentose phosphate pathway, oxidative phase, glucose-6P => ribulose-5P (M00006)
  Pentose phosphate pathway, non-oxidative phase, fructose-6P => ribose-5P (M00007)
  Entner-Doudoroff pathway, glucose-6P => glyceraldehyde-3P + pyruvate (M00008)
  Assimilatory sulfate reduction, sulfate => H2S (M00176)
  Phosphate acetyltransferase-acetate kinase pathway, acetyl-CoA => acetate (M00579)
  CAM (Crassulacean acid metabolism), dark (M00168)
  Methylcitrate cycle (M00982)
